Generated by homology with MetaCyc database (JunGeng/Microbiota-D3), a genome-scale metabolic model of Bifidobacterium catenulatum DSM 16992 = JCM 1194 = LMG 11043: subsystems with one or two reactions (part 3 of 3)

alpha-dystroglycan glycosylation
- D-ribitol 5-phosphate + CTP + H+ => CDP-ribitol + diphosphate in the system. ribitol-5-phosphate cytidylyltransferase;D-ribitol-5-phosphate cytidylyltransferase (EC 2.7.7.40), encoded by BBCT_RS01270.

poly(ribitol phosphate) wall teichoic acid biosynthesis I (B. subtilis)
- D-ribitol 5-phosphate + CTP + H+ => CDP-ribitol + diphosphate in the system. ribitol-5-phosphate cytidylyltransferase;D-ribitol-5-phosphate cytidylyltransferase (EC 2.7.7.40), encoded by BBCT_RS01270.

poly(ribitol phosphate) wall teichoic acid biosynthesis II (S. aureus)
- D-ribitol 5-phosphate + CTP + H+ => CDP-ribitol + diphosphate in the system. ribitol-5-phosphate cytidylyltransferase;D-ribitol-5-phosphate cytidylyltransferase (EC 2.7.7.40), encoded by BBCT_RS01270.

type IV lipoteichoic acid biosynthesis (S. pneumoniae)
- D-ribitol 5-phosphate + CTP + H+ => CDP-ribitol + diphosphate in the system. ribitol-5-phosphate cytidylyltransferase;D-ribitol-5-phosphate cytidylyltransferase (EC 2.7.7.40), encoded by BBCT_RS01270.
- UDP-N-acetyl-alpha-D-galactosamine + (Rib-ol)-P-Glc-AATGal-PP-undecaprenol => GalNAc-(Rib-ol)-P-Glc-AATGal-PP-undecaprenol + H+ + UDP in the system. Rbo-P-Glc-AATGal-PP-undecaprenol N-acetyl-D-galactosamine transferase, encoded by BBCT_RS07150 or BBCT_RS07175 or BBCT_RS07135 or BBCT_RS07125 or BBCT_RS07145.

oleate biosynthesis IV (anaerobic)
- D-3-Hydroxydodecanoyl-[acp] => (2E)-Dodecenoyl-[acp] + H2O in the system. (3R)-3-hydroxydodecanoyl dehydratase;(R)-3-hydroxydodecanoyl-[acp] dehydratase;(3R)-3-hydroxydodecanoyl-[acyl-carrier protein] dehydratase;(R)3-hydroxydodecanoyl-[acp]-[acyl-carrier protein]hydro-lyase (trans-dodeca-2-enoyl-[acyl-carrier-protein]-forming) (EC 2.3.1.86, 2.3.1.85, 4.2.1.59), encoded by WP_003836108.1.

tetrapyrrole biosynthesis I (from glutamate)
- ATP + L-glutamate + GLT-tRNAs => AMP + Charged-GLT-tRNAs + diphosphate in the system. glutamatemdashtRNA ligase;glutamyl-tRNAGlu synthetase (EC 6.1.1.17), encoded by gltX.

glutathione-mediated detoxification II
- CPD-6262 + H2O => glycine + S-Substituted-L-Cysteines in the system. [Cys-Gly]-S-conjugate dipeptidase;cysteinylglycine-(S) conjugate dipeptidase, encoded by BBCT_RS05355 or pepN.
- S-Substituted-L-Cysteines + H2O => ammonium + pyruvate + Thiols in the system. cysteine conjugate beta-lyase;L-cysteine-S-conjugate thiol-lyase (deaminating pyruvate-forming);cysteine-S-conjugate beta-lyase;cystein-S-conjugate beta-lyase (EC 4.4.1.13), encoded by BBCT_RS06435 or BBCT_RS03370.

L-selenocysteine biosynthesis I (bacteria)
- ATP + L-serine + ALA-tRNAs => AMP + L-seryl-SEC-tRNAs + diphosphate in the system. seryl-tRNAsec synthetase;L-serine:tRNASec ligase (AMP-forming) (EC 6.1.1.11), encoded by serS.

L-selenocysteine biosynthesis II (archaea and eukaryotes)
- ATP + L-serine + ALA-tRNAs => AMP + L-seryl-SEC-tRNAs + diphosphate in the system. seryl-tRNAsec synthetase;L-serine:tRNASec ligase (AMP-forming) (EC 6.1.1.11), encoded by serS.

phosphatidylinositol biosynthesis I (bacteria)
- D-glucose-6-phosphate => 1D-myo-inositol 3-monophosphate in the system. inositol-3-phosphate synthase;inositol-1-phosphate synthase;1L-inositol 1-phosphate synthase;myo-inositol-3-monophosphate synthase (EC 5.5.1.4), encoded by BBCT_RS00710.
- 1D-myo-inositol 3-monophosphate + CDP-DAG => CMP + CPD-177 + H+ in the system. phosphatidylinositol phosphate synthase, encoded by pgsA. PMID 20798167.

glutathione-mediated detoxification I
- CPD-6262 + H2O => glycine + S-Substituted-L-Cysteines in the system. [Cys-Gly]-S-conjugate dipeptidase;cysteinylglycine-(S) conjugate dipeptidase, encoded by BBCT_RS05355 or pepN.

gamma-glutamyl cycle
- L-cysteinylglycine + H2O => L-cysteine + glycine in the system. cysteinylglycine dipeptidase;Cys-Gly metallodipeptidase (EC 3.4.13.18), encoded by pepN.

glutathione degradation (DUG pathway - yeast)
- L-cysteinylglycine + H2O => L-cysteine + glycine in the system. cysteinylglycine dipeptidase;Cys-Gly metallodipeptidase (EC 3.4.13.18), encoded by pepN.

glutaminyl-tRNAgln biosynthesis via transamidation
- ATP + GLN-tRNAs + L-glutamate => AMP + L-glutamyl-tRNAGln + diphosphate in the system. glutamyl-tRNAGln synthetase (EC 6.1.1.24), encoded by gltX.
- ATP + L-glutamine + L-glutamyl-tRNAGln + H2O => ADP + Charged-GLN-tRNAs + L-glutamate + H+ + phosphate in the system. aspartyl-tRNAAsn amidotransferase;glutamyl-tRNA(Gln) amidotransferase;glutamyl-tRNAGln amidotransferase (EC 6.3.5.7), encoded by gatA or gatB.

NAD salvage pathway III (to nicotinamide riboside)
- NADP+ + H2O => NAD+ + phosphate in the system. NADP phosphatase;NADP+ phosphatase (EC 3.1.3.2, 3.1.3.1), encoded by WP_003835885.1. PMID 11395461, 10760156.

NAD/NADH phosphorylation and dephosphorylation
- NADP+ + H2O => NAD+ + phosphate in the system. NADP phosphatase;NADP+ phosphatase (EC 3.1.3.2, 3.1.3.1), encoded by WP_003835885.1. PMID 11395461, 10760156.
- ATP + NAD+ => ADP + NADP+ + H+ in the system. NAD kinase;NAD(+) kinase (EC 2.7.1.23), encoded by BBCT_RS05195.

choline biosynthesis I
- phosphocholine + H2O => choline + phosphate in the system. phosphocholine phosphatase (EC 3.1.3.75), encoded by WP_003835885.1.

L-lysine biosynthesis V
- ATP + C-terminal-L-glutamyl-gamma-L-alpha-aminoadipate(3-) => ADP + C-terminal-L-glutamyl-gamma-L-alpha-aminoadipate 6-phosphate(4-) in the system. [LysW]-L-L-2-aminoadipate 6-kinase;[LysW]-L-2aminoadipate 6-kinase;[LysW]-L-2-aminoadipate 6-kinase, encoded by argB.
- C-terminal-L-glutamyl-gamma-L-alpha-aminoadipate 6-phosphate(4-) + NADPH + H+ => C-terminal-L-glutamyl-gamma-L-alpha-aminoadipate semialdehyde(2-) + NADP+ + phosphate in the system. [LysW]-L-2-aminoadipate 6-phosphate reductase, encoded by argC.

fatty acid biosynthesis initiation I
- acetyl-CoA + Malonyl-acyl-carrierprotein- + H+ => Acetoacetyl-ACP + CO2 + CoA in the system. acetoacyl-[acp] synthase;beta-ketoacyl-ACP synthase;beta-ketoacyl-[acp] synthase;beta-ketoacyl-[acyl-carrier-protein] synthase (EC 2.3.1.180), encoded by WP_003836108.1.

cis-zeatin biosynthesis
- dimethylallyl diphosphate + 16S -rRNA adenine => 2-methylthio-N-dimethylallyladenosine37 in tRNA + diphosphate in the system. tRNA dimethylallyltransferase (EC 2.5.1.75), encoded by miaA.

L-asparagine biosynthesis III (tRNA-dependent)
- ATP + L-glutamine + L-aspartyl-tRNAAsn + H2O => ADP + Charged-ASN-tRNAs + L-glutamate + H+ + phosphate in the system. anspartyl-tRNA(Asn) amidotransferase;glutamyl-tRNAGln amidotransferase (EC 6.3.5.6), encoded by gatA or gatB.

L-valine degradation I
- 3-methyl-2-oxobutanoate + CoA + NAD+ => CO2 + isobutanoyl-CoA + NADH in the system. 3-methyl-2-oxobutanoate dehydrogenase;2-oxoisovalerate dehydrogenase (EC 1.2.1.25), encoded by BBCT_RS05345.

peptidoglycan cross-bridge biosynthesis III (Enterococcus faecalis)
- ditrans,octacis-undecaprenyldiphospho-N-acetyl-(N-acetylglucosaminyl)muramoyl-L-alanyl-gamma-D-isoglutaminyl-N6-(L-alanyl)-L-lysyl-D-alanyl-D-alanine + Charged-ALA-tRNAs => ALA-tRNAs + UDP-N-acetylmuramoyl-L-alanyl-D-isglutaminyl-N6-(L-alanyl-L-alanyl)-L-lysyl-D-alanyl-D-alanine + H+ in the system. N-acetylmuramoyl-N-glucosaminyl-diphosphoundecaprenyl-hexapeptide:alanine alanyltransferase, encoded by BBCT_RS01065 or BBCT_RS01060.

queuosine biosynthesis
- preQ1 + 16S rRNA guanine => guanine + a 7-aminomethyl-7-deazaguanine at position 34 of a tRNA containing GUN anticodon in the system. tRNA-guanine transglycosylase (EC 2.4.2.29), encoded by tgt.

peptidoglycan biosynthesis IV (Enterococcus faecium)
- 2 a peptidoglycan dimer (E. faeciums) + H+ => a peptidoglycan tetramer with a D,D cross-link (Enterococcus faecium) + D-alanine in the system. peptidoglycan D,D transpeptidase (EC 3.4.16.4), encoded by BBCT_RS00165.

L-homomethionine biosynthesis
- 5-(methylsulfanyl)-2-oxopentanoate + Amino-Acids-20 <=> 2-Oxo-carboxylates + L-homomethionine in the system. 2-oxo-5-methylthiopentanoate aminotransferase, encoded by BBCT_RS04040.
- 2-Oxo-carboxylates + L-methionine => Amino-Acids-20 + 4-(methylsulfanyl)-2-oxobutanoate in the system. methionine-oxo-acid transaminase;methionine-glutamine aminotransferase;methionine transaminase (EC 2.6.1.88), encoded by BBCT_RS02570.

L-leucine degradation I
- 4-methyl-2-oxopentanoate + CoA + NAD+ => CO2 + isovaleryl-CoA + NADH in the system. 4-methyl-2-oxopentanoate dehydrogenase (EC 1.2.1.25), encoded by BBCT_RS05345.

peptidoglycan biosynthesis II (staphylococci)
- 2 ditrans,octacis-undecaprenyldiphospho-N-acetyl-(N-acetylglucosaminyl)muramoyl-L-alanyl-gamma-D-isoglutaminyl-L-lysyl-(glycyl)5-D-alanyl-D-alanine => a peptidoglycan dimer (S. aureus) + H+ + di-trans,octa-cis-undecaprenyl diphosphate in the system. peptidoglycan glycosyltransferase (EC 2.4.1.129), encoded by WP_128805860.1.
- 2 a peptidoglycan dimer (S. aureus) => a peptidoglycan with D,D cross-link (S. aureus) + D-alanine in the system. peptidoglycan DD transpeptidase (EC 3.4.16.4), encoded by WP_128805860.1.

ATP biosynthesis
- ATP + H2O <=> ADP + H+ + phosphate in the system. ATP synthase;H+-translocating V-ATPase;ATP hydrolase (EC 7.1.2.2), encoded by atpD or BBCT_RS07425 or atpA.

tabtoxinine-beta-lactam biosynthesis
- beta-tabtoxin + H2O => tabtoxinine-beta-lactam + L-threonine in the system. beta-tabtoxin peptidase, encoded by BBCT_RS05575. PMID 22994681.

superpathway of glyoxylate cycle and fatty acid degradation
- ETR-Quinones + succinate => ETR-Quinols + fumarate in the system. succinate dehydrogenase (quinone) (EC 1.3.5.1), encoded by BBCT_RS03065.

cellulose degradation II (fungi)
- beta-D-cellobiose + H2O => 2 D-Glucose in the system. cellobiose beta-glucosidase (EC 3.2.1.21), encoded by BBCT_RS06515 or gluB.

L-isoleucine degradation I
- (S)-3-methyl-2-oxopentanoate + CoA + NAD+ <=> 2-methylbutanoyl-CoA + CO2 + NADH in the system. 2-keto-3-methyl-valerate dehydrogenase;3-methyl-2-oxopentanoate dehydrogenase (EC 1.2.1.25), encoded by BBCT_RS05345.

heme degradation V
- ferroheme b + 2 Reduced-flavodoxins + 2 S-Adenosyl-L-methionine => S-adenosyl-L-homocysteine + 5'-deoxyadenosine + anaerobilin + Fe2+ + L-methionine + 2 Oxidized-flavodoxins in the system. anaerobilin synthase (EC 2.1.1.342), encoded by hemW.

glycogen biosynthesis III (from alpha-maltose 1-phosphate)
- ADP-alpha-D-glucose + alpha-D-glucopyranose 1-phosphate => ADP + alpha-maltose 1-phosphate + H+ in the system. alpha-maltose-1-phosphate synthase (EC 2.4.1.342), encoded by glgA.
- alpha-D-glucopyranose 1-phosphate <=> D-glucose-6-phosphate in the system. phosphoglucomutase;alpha-phosphoglucomutase (EC 5.4.2.2), encoded by pgm.

aerobic respiration I (cytochrome c)
- succinate + UQ => fumarate + UQH2 in the system. succinate dehydrogenase (ubiquinone);succinate:quinone oxidoreductase;succinate-ubiquinone reductase (EC 1.3.5.1), encoded by BBCT_RS03060.

aerobic respiration II (cytochrome c) (yeast)
- succinate + UQ => fumarate + UQH2 in the system. succinate dehydrogenase (ubiquinone);succinate:quinone oxidoreductase;succinate-ubiquinone reductase (EC 1.3.5.1), encoded by BBCT_RS03060.

aerobic respiration III (alternative oxidase pathway)
- succinate + UQ => fumarate + UQH2 in the system. succinate dehydrogenase (ubiquinone);succinate:quinone oxidoreductase;succinate-ubiquinone reductase (EC 1.3.5.1), encoded by BBCT_RS03060.

succinate to cytochrome bd oxidase electron transfer
- succinate + UQ => fumarate + UQH2 in the system. succinate dehydrogenase (ubiquinone);succinate:quinone oxidoreductase;succinate-ubiquinone reductase (EC 1.3.5.1), encoded by BBCT_RS03060.

succinate to cytochrome bo oxidase electron transfer
- succinate + UQ => fumarate + UQH2 in the system. succinate dehydrogenase (ubiquinone);succinate:quinone oxidoreductase;succinate-ubiquinone reductase (EC 1.3.5.1), encoded by BBCT_RS03060.

indole-3-acetate biosynthesis I
- pyruvate + L-tryptophan <=> (indol-3-yl)pyruvate + L-alanine in the system. tryptophanmdashpyruvate aminotransferase;L-tryptophan:pyruvate aminotransferase (EC 2.6.1.99), encoded by BBCT_RS06225. PMID 18394996.

indolmycin biosynthesis
- pyruvate + L-tryptophan <=> (indol-3-yl)pyruvate + L-alanine in the system. tryptophanmdashpyruvate aminotransferase;L-tryptophan:pyruvate aminotransferase (EC 2.6.1.99), encoded by BBCT_RS06225. PMID 18394996.

L-ascorbate degradation I (bacterial, anaerobic)
- L-ribulose 5-phosphate <=> D-xylulose 5-phosphate in the system. L-ribulose-5-phosphate 4-epimerase (EC 5.1.3.4), encoded by BBCT_RS07325.

L-ascorbate degradation II (bacterial, aerobic)
- L-ribulose 5-phosphate <=> D-xylulose 5-phosphate in the system. L-ribulose-5-phosphate 4-epimerase (EC 5.1.3.4), encoded by BBCT_RS07325.

L-lyxose degradation
- L-ribulose 5-phosphate <=> D-xylulose 5-phosphate in the system. L-ribulose-5-phosphate 4-epimerase (EC 5.1.3.4), encoded by BBCT_RS07325.

ribose phosphorylation
- ATP + D-Ribose => ADP + ribose-5-phosphate + H+ in the system. ribokinase (EC 2.7.1.15), encoded by BBCT_RS07750.

5,6-dimethylbenzimidazole biosynthesis I (aerobic)
- ATP + riboflavin => ADP + FMN + H+ in the system. riboflavin kinase (EC 2.7.1.26), encoded by ribF.

roseoflavin biosynthesis
- ATP + riboflavin => ADP + FMN + H+ in the system. riboflavin kinase (EC 2.7.1.26), encoded by ribF.

tetracycline and oxytetracycline biosynthesis
- Aminated-Amine-Donors + 4-dedimethylamino-4-oxoanhydrotetracycline <=> 4-amino-4-de(dimethylamino)anhydrotetracycline + Deaminated-Amine-Donors in the system. 4-dedimethylamino-4-oxo-anhydrotetracycline transaminase, encoded by dapC.

oleandomycin activation/inactivation
- ATP + H2O => ADP + H+ + phosphate in the system. glucosyl-oleandomycin-exporting ATPase (EC 7.6.2.2), encoded by BBCT_RS04665 or ettA.

pyridoxal 5'-phosphate biosynthesis II
- aldehydo-D-ribose 5-phosphate + D-glyceraldehyde 3-phosphate + L-glutamine => L-glutamate + H+ + pyridoxal 5'-phosphate + phosphate + 3 H2O in the system. pyridoxal 5'-phosphate synthase (EC 4.3.3.6), encoded by pdxS.

D-arabitol degradation
- ATP + D-xylulose => ADP + H+ + D-xylulose 5-phosphate in the system. D-xylulokinase;xylulose kinase;D-xyulokinase;D-xylulose kinase (EC 2.7.1.17), encoded by BBCT_RS02150.

D-xylose degradation I
- Xylose <=> D-xylulose in the system. D-xylose isomerase (EC 5.3.1.5), encoded by xylA.
- ATP + D-xylulose => ADP + H+ + D-xylulose 5-phosphate in the system. D-xylulokinase;xylulose kinase;D-xyulokinase;D-xylulose kinase (EC 2.7.1.17), encoded by BBCT_RS02150.

pyrimidine ribonucleosides salvage II
- uridine + H2O => D-Ribose + uracil in the system. uridine nucleosidase;uridine ribohydrolase (EC 3.2.2.3), encoded by BBCT_RS07755.

pyrimidine nucleobases salvage I
- 5-phospho-alpha-D-ribose 1-diphosphate + uracil => diphosphate + UMP in the system. uracil phosphoribosyltransferase (EC 2.4.2.9), encoded by upp.

UDP-alpha-D-galactose biosynthesis
- UDP-alpha-D-glucose <=> UDP-alpha-D-galactose in the system. UDP-glucose 4-epimerase;UDP-galactose 4-epimerase;UDP-D-glucose/UDP-D-galactose 4-epimerase;UDP-glucose-4-epimerase (EC 5.1.3.2), encoded by galE.

colanic acid building blocks biosynthesis
- UDP-alpha-D-glucose <=> UDP-alpha-D-galactose in the system. UDP-glucose 4-epimerase;UDP-galactose 4-epimerase;UDP-D-glucose/UDP-D-galactose 4-epimerase;UDP-glucose-4-epimerase (EC 5.1.3.2), encoded by galE.

dimethylsulfoniopropanoate biosynthesis III (algae)
- 2-Oxo-carboxylates + L-methionine => Amino-Acids-20 + 4-(methylsulfanyl)-2-oxobutanoate in the system. methionine-oxo-acid transaminase;methionine-glutamine aminotransferase;methionine transaminase (EC 2.6.1.88), encoded by BBCT_RS02570.

ethylene biosynthesis III (microbes)
- 2-Oxo-carboxylates + L-methionine => Amino-Acids-20 + 4-(methylsulfanyl)-2-oxobutanoate in the system. methionine-oxo-acid transaminase;methionine-glutamine aminotransferase;methionine transaminase (EC 2.6.1.88), encoded by BBCT_RS02570.

propane degradation I
- propan-2-ol + NAD+ <=> acetone + NADH + H+ in the system. isopropanol dehydrogenase;propan-2-ol dehydrogenase, encoded by BBCT_RS04640.

propane degradation II
- propan-2-ol + NAD+ <=> acetone + NADH + H+ in the system. isopropanol dehydrogenase;propan-2-ol dehydrogenase, encoded by BBCT_RS04640.

NAD biosynthesis from 2-amino-3-carboxymuconate semialdehyde
- 2 H+ + 5-phospho-alpha-D-ribose 1-diphosphate + quinolinate => CO2 + beta-nicotinate D-ribonucleotide + diphosphate in the system. quinolinate phosphoribosyl transferase (decarboxylating);quinolinate phosphoribosyltransferase (decarboxylating);nicotinate-nucleotide pyrophosphorylase (EC 2.4.2.19), encoded by nadC.
- ATP + beta-nicotinate D-ribonucleotide + H+ => nicotinate adenine dinucleotide + diphosphate in the system. nicotinate mononucleotide adenylyltransferase;nicotinate-mononucleotide adenylyltransferase;nicotinamide mononucleotide adenylyltransferase;nicotinate nucleotide adenylyltransferase (EC 2.7.7.18), encoded by WP_003834703.1.

L-arginine degradation VI (arginase 2 pathway)
- (S)-1-pyrroline-5-carboxylate + NADH-P-OR-NOP + 2 H+ => NAD(P)+ + L-proline in the system. pyrroline-5-carboxylate reductase;PCA reductase (EC 1.5.1.2), encoded by proC.
- 2-oxoglutarate + L-ornithine <=> L-glutamate + L-glutamate-5-semialdehyde in the system. ornithine aminotransferase;ornithine delta-transaminase;ornithine delta-aminotransferase;ornithine-delta-aminotransferase (EC 2.6.1.13), encoded by BBCT_RS05255.

L-ornithine degradation II (Stickland reaction)
- (S)-1-pyrroline-5-carboxylate + NADH-P-OR-NOP + 2 H+ => NAD(P)+ + L-proline in the system. pyrroline-5-carboxylate reductase;PCA reductase (EC 1.5.1.2), encoded by proC.
- 2-oxoglutarate + L-ornithine <=> L-glutamate + L-glutamate-5-semialdehyde in the system. ornithine aminotransferase;ornithine delta-transaminase;ornithine delta-aminotransferase;ornithine-delta-aminotransferase (EC 2.6.1.13), encoded by BBCT_RS05255.

4-amino-2-methyl-5-diphosphomethylpyrimidine biosynthesis
- 5-amino-1-(5-phospho-beta-D-ribosyl)imidazole + S-Adenosyl-L-methionine => 4-amino-2-methyl-5-(phosphooxymethyl)pyrimidine + carbon monoxide + 5'-deoxyadenosine + formate + L-methionine + 3 H+ in the system. phosphomethylpyrimidine synthase (EC 4.1.99.17), encoded by thiC.

NAD phosphorylation and transhydrogenation
- NADH + NADP+ => NAD+ + NADPH in the system. NAD(P) transhydrogenase;pyridine nucleotide transhydrogenase (EC 7.1.1.1), encoded by BBCT_RS03960 or BBCT_RS03950.
- ATP + NAD+ => ADP + NADP+ + H+ in the system. NAD kinase;NAD(+) kinase (EC 2.7.1.23), encoded by BBCT_RS05195.

4-amino-2-methyl-5-diphosphomethylpyrimidine biosynthesis (yeast)
- NADP+ + pyridoxine <=> NADPH + H+ + pyridoxal in the system. pyridoxine 4-dehydrogenase;pyridoxal reductase;pyridoxine 4-dehydrogenase/pyridoxal reductase (EC 1.1.1.65), encoded by BBCT_RS01255.
- 5-phospho-beta-D-ribosylamine + L-glutamate + diphosphate <=> L-glutamine + 5-phospho-alpha-D-ribose 1-diphosphate + H2O in the system. amidophosphoribosyltransferase;phosphoribosylpyrophosphate amidotransferase (EC 2.4.2.14), encoded by purF.

PRPP biosynthesis
- ATP + ribose-5-phosphate <=> AMP + H+ + 5-phospho-alpha-D-ribose 1-diphosphate in the system. ribose-phosphate pyrophosphokinase;ribose-phosphate diphosphokinase (EC 2.7.6.1), encoded by BBCT_RS07745 or BBCT_RS05090.

pyrimidine deoxyribonucleosides salvage
- dUMP + (-)CH2H4folate => DIHYDROFOLATE-GLU-N + dTMP in the system. dTMP synthase;thymidylate synthase;5,10-methylenetetrahydrofolate:dUMP C-methyltransferase (EC 2.1.1.45), encoded by WP_047750716.1.

L-threonine biosynthesis
- O-phospho-L-homoserine + H2O => phosphate + L-threonine in the system. threonine synthase (EC 4.2.3.1), encoded by thrC.

L-threonine degradation V
- L-threonine => 2-oxobutanoate + ammonium in the system. L-threonine ammonia-lyase;threonine deaminase;threonine dehydratase;L-threonine deaminase (EC 4.3.1.19), encoded by ilvA.

3-hydroxypropanoate cycle
- ATP + hydrogencarbonate + propanoyl-CoA <=> ADP + (S)-methylmalonyl-CoA + H+ + phosphate in the system. propionyl-CoA carboxylase;propionyl CoA carboxylase (EC 6.4.1.3), encoded by BBCT_RS01205.

3-hydroxypropanoate/4-hydroxybutanate cycle
- ATP + hydrogencarbonate + propanoyl-CoA <=> ADP + (S)-methylmalonyl-CoA + H+ + phosphate in the system. propionyl-CoA carboxylase;propionyl CoA carboxylase (EC 6.4.1.3), encoded by BBCT_RS01205.

anaerobic energy metabolism (invertebrates, mitochondrial)
- ATP + hydrogencarbonate + propanoyl-CoA <=> ADP + (S)-methylmalonyl-CoA + H+ + phosphate in the system. propionyl-CoA carboxylase;propionyl CoA carboxylase (EC 6.4.1.3), encoded by BBCT_RS01205.
- ATP + CoA + succinate <=> ADP + phosphate + succinyl-CoA in the system. succinyl-CoA synthetase (ADP-forming);succinate-CoA ligase;Succinyl-CoA ligase;succinyl-CoA ligase (EC 6.2.1.5), encoded by sucC or sucD.

propanoyl CoA degradation I
- ATP + hydrogencarbonate + propanoyl-CoA <=> ADP + (S)-methylmalonyl-CoA + H+ + phosphate in the system. propionyl-CoA carboxylase;propionyl CoA carboxylase (EC 6.4.1.3), encoded by BBCT_RS01205.

thiamine formation from pyrithiamine and oxythiamine (yeast)
- ATP + 5-(2-hydroxyethyl)-4-methylthiazole => ADP + H+ + 4-methyl-5-(2-phosphooxyethyl)thiazole in the system. hydroxyethylthiazole kinase (EC 2.7.1.50), encoded by BBCT_RS06280.
- 4-amino-2-methyl-5-(diphosphooxymethyl)pyrimidine + H+ + 4-methyl-5-(2-phosphooxyethyl)thiazole => diphosphate + thiamine phosphate in the system. TMP diphosphorylase;thiamine-phosphate diphosphorylase;thiamine monophosphate pyrophosphorylase;thiamine phosphate synthase (EC 2.5.1.3), encoded by WP_033512486.1.

thiamine salvage II
- ATP + 5-(2-hydroxyethyl)-4-methylthiazole => ADP + H+ + 4-methyl-5-(2-phosphooxyethyl)thiazole in the system. hydroxyethylthiazole kinase (EC 2.7.1.50), encoded by BBCT_RS06280.
- 4-amino-2-methyl-5-(diphosphooxymethyl)pyrimidine + H+ + 4-methyl-5-(2-phosphooxyethyl)thiazole => diphosphate + thiamine phosphate in the system. TMP diphosphorylase;thiamine-phosphate diphosphorylase;thiamine monophosphate pyrophosphorylase;thiamine phosphate synthase (EC 2.5.1.3), encoded by WP_033512486.1.

procollagen hydroxylation and glycosylation
- 2-oxoglutarate + oxygen + Procollagen L-proline => CO2 + Procollagen trans-3-hydroxy-L-proline + succinate in the system. prolyl 3-hydroxylase (EC 1.14.11.7), encoded by BBCT_RS05630.

thiamine diphosphate biosynthesis IV (eukaryotes)
- 4-amino-2-methyl-5-(diphosphooxymethyl)pyrimidine + H+ + 4-methyl-5-(2-phosphooxyethyl)thiazole => diphosphate + thiamine phosphate in the system. TMP diphosphorylase;thiamine-phosphate diphosphorylase;thiamine monophosphate pyrophosphorylase;thiamine phosphate synthase (EC 2.5.1.3), encoded by WP_033512486.1.

chitin biosynthesis
- alpha-D-glucopyranose 1-phosphate <=> D-glucose-6-phosphate in the system. phosphoglucomutase;alpha-phosphoglucomutase (EC 5.4.2.2), encoded by pgm.
- D-glucose-6-phosphate <=> beta-D-fructofuranose 6-phosphate in the system. phosphohexose isomerase;phosphoglucose isomerase;glucose-6-phosphate isomerase;Glucose-6-phosphate isomerase;glucose 6-phosphate isomerase (EC 5.3.1.9), encoded by pgi.

glycogen degradation II
- alpha-D-glucopyranose 1-phosphate <=> D-glucose-6-phosphate in the system. phosphoglucomutase;alpha-phosphoglucomutase (EC 5.4.2.2), encoded by pgm.

starch degradation III
- alpha-D-glucopyranose 1-phosphate <=> D-glucose-6-phosphate in the system. phosphoglucomutase;alpha-phosphoglucomutase (EC 5.4.2.2), encoded by pgm.

starch degradation V
- alpha-D-glucopyranose 1-phosphate <=> D-glucose-6-phosphate in the system. phosphoglucomutase;alpha-phosphoglucomutase (EC 5.4.2.2), encoded by pgm.

streptomycin biosynthesis
- alpha-D-glucopyranose 1-phosphate <=> D-glucose-6-phosphate in the system. phosphoglucomutase;alpha-phosphoglucomutase (EC 5.4.2.2), encoded by pgm.

L-arginine degradation II (AST pathway)
- 2-oxoglutarate + N2-succinyl-L-ornithine <=> N2-succinyl-L-glutamate 5-semialdehyde + L-glutamate in the system. succinylornithine transaminase (EC 2.6.1.81), encoded by BBCT_RS05255.

incomplete reductive TCA cycle
- ATP + CoA + succinate <=> ADP + phosphate + succinyl-CoA in the system. succinyl-CoA synthetase (ADP-forming);succinate-CoA ligase;Succinyl-CoA ligase;succinyl-CoA ligase (EC 6.2.1.5), encoded by sucC or sucD.

pyruvate fermentation to acetate V
- ATP + CoA + succinate <=> ADP + phosphate + succinyl-CoA in the system. succinyl-CoA synthetase (ADP-forming);succinate-CoA ligase;Succinyl-CoA ligase;succinyl-CoA ligase (EC 6.2.1.5), encoded by sucC or sucD.

pyruvate fermentation to acetate VI
- ATP + CoA + succinate <=> ADP + phosphate + succinyl-CoA in the system. succinyl-CoA synthetase (ADP-forming);succinate-CoA ligase;Succinyl-CoA ligase;succinyl-CoA ligase (EC 6.2.1.5), encoded by sucC or sucD.

sulfoacetaldehyde degradation I
- acetyl-CoA + phosphate <=> acetyl phosphate + CoA in the system. phosphate acetyltransferase;phosphotransacetylase (EC 2.3.1.8), encoded by pta.

sulfolactate degradation II
- acetyl-CoA + phosphate <=> acetyl phosphate + CoA in the system. phosphate acetyltransferase;phosphotransacetylase (EC 2.3.1.8), encoded by pta.

quinoxaline-2-carboxylate biosynthesis
- (2S,3R)-2-[(2-aminophenyl)amino]-3-carboxy-3-hydroxypropanoate + NAD+ => (2S,3R)-2-[(2-aminophenyl)amino]-3-carboxy-3-oxopropanoate + NADH + H+ in the system. (2S,3R)-2-[(2-aminophenyl)amino]-3-carboxy-3-hydroxypropanoate dehydrogenase, encoded by BBCT_RS06920.

L-cysteine biosynthesis IX (Trichomonas vaginalis)
- 3-phospho-D-glycerate + NAD+ <=> 3-phosphooxypyruvate + NADH + H+ in the system. D-3-phosphoglycerate dehydrogenase (EC 1.1.1.95), encoded by BBCT_RS01505 or serA.

1,5-anhydrofructose degradation
- D-glucose-6-phosphate <=> beta-D-fructofuranose 6-phosphate in the system. phosphohexose isomerase;phosphoglucose isomerase;glucose-6-phosphate isomerase;Glucose-6-phosphate isomerase;glucose 6-phosphate isomerase (EC 5.3.1.9), encoded by pgi.

D-sorbitol biosynthesis I
- D-glucose-6-phosphate <=> beta-D-fructofuranose 6-phosphate in the system. phosphohexose isomerase;phosphoglucose isomerase;glucose-6-phosphate isomerase;Glucose-6-phosphate isomerase;glucose 6-phosphate isomerase (EC 5.3.1.9), encoded by pgi.

GDP-mannose biosynthesis
- D-glucose-6-phosphate <=> beta-D-fructofuranose 6-phosphate in the system. phosphohexose isomerase;phosphoglucose isomerase;glucose-6-phosphate isomerase;Glucose-6-phosphate isomerase;glucose 6-phosphate isomerase (EC 5.3.1.9), encoded by pgi.

sucrose biosynthesis III
- D-glucose-6-phosphate <=> beta-D-fructofuranose 6-phosphate in the system. phosphohexose isomerase;phosphoglucose isomerase;glucose-6-phosphate isomerase;Glucose-6-phosphate isomerase;glucose 6-phosphate isomerase (EC 5.3.1.9), encoded by pgi.

C4 photosynthetic carbon assimilation cycle, NADP-ME type
- hydrogencarbonate + phosphoenolpyruvate => oxaloacetate + phosphate in the system. phosphoenolpyruvate carboxylase (EC 4.1.1.31), encoded by BBCT_RS00085.

CO2 fixation into oxaloacetate (anaplerotic)
- hydrogencarbonate + phosphoenolpyruvate => oxaloacetate + phosphate in the system. phosphoenolpyruvate carboxylase (EC 4.1.1.31), encoded by BBCT_RS00085.

Methanobacterium thermoautotrophicum biosynthetic metabolism
- hydrogencarbonate + phosphoenolpyruvate => oxaloacetate + phosphate in the system. phosphoenolpyruvate carboxylase (EC 4.1.1.31), encoded by BBCT_RS00085.

coenzyme A biosynthesis II (eukaryotic)
- H+ + (R)-4'-phosphopantothenoyl-L-cysteine => CO2 + 4'-phosphopantetheine in the system. phosphopantothenoylcysteine decarboxylase;4'-phosphopantothenoylcysteine decarboxylase (EC 4.1.1.36), encoded by coaBC.
- ATP + 4'-phosphopantetheine + H+ => 3'-dephospho-CoA + diphosphate in the system. 4'-phosphopantetheine adenylyltransferase;pantetheine-phosphate adenylyltransferase;4'-phosphopantotheine adenylyltransferase (EC 2.7.7.3), encoded by coaD.

4-aminobenzoate biosynthesis
- chorismate + L-glutamine <=> 4-amino-4-deoxychorismate + L-glutamate in the system. 4-amino-4-deoxychorismate synthase;aminodeoxychorismate synthase (EC 2.6.1.85), encoded by BBCT_RS00150.

L-arginine degradation I (arginase pathway)
- 2-oxoglutarate + L-ornithine <=> L-glutamate + L-glutamate-5-semialdehyde in the system. ornithine aminotransferase;ornithine delta-transaminase;ornithine delta-aminotransferase;ornithine-delta-aminotransferase (EC 2.6.1.13), encoded by BBCT_RS05255.

L-citrulline degradation
- carbamoyl phosphate + L-ornithine <=> L-citrulline + H+ + phosphate in the system. L-ornithine carbamoyltransferase;ornithine carbamoyltransferase, catabolic (EC 2.1.3.3), encoded by argF.

sedoheptulose bisphosphate bypass
- glycerone phosphate + D-erythrose 4-phosphate <=> D-sedoheptulose 1,7-bisphosphate in the system. sedoheptulose-1,7-bisphosphate aldolase;sedoheptulose bisphosphate aldolase, encoded by fbaA.

2'-deoxymugineic acid phytosiderophore biosynthesis
- ATP + L-methionine + H2O => diphosphate + phosphate + S-Adenosyl-L-methionine in the system. methionine adenosyltransferase;S-adenosylmethionine synthetase;S-adenosylmethionine synthase (EC 2.5.1.6), encoded by metK.

L-methionine degradation I (to L-homocysteine)
- ATP + L-methionine + H2O => diphosphate + phosphate + S-Adenosyl-L-methionine in the system. methionine adenosyltransferase;S-adenosylmethionine synthetase;S-adenosylmethionine synthase (EC 2.5.1.6), encoded by metK.

S-adenosyl-L-methionine biosynthesis
- ATP + L-methionine + H2O => diphosphate + phosphate + S-Adenosyl-L-methionine in the system. methionine adenosyltransferase;S-adenosylmethionine synthetase;S-adenosylmethionine synthase (EC 2.5.1.6), encoded by metK.

ethylene biosynthesis I (plants)
- ATP + L-methionine + H2O => diphosphate + phosphate + S-Adenosyl-L-methionine in the system. methionine adenosyltransferase;S-adenosylmethionine synthetase;S-adenosylmethionine synthase (EC 2.5.1.6), encoded by metK.

aliphatic glucosinolate biosynthesis, side chain elongation cycle
- Amino-Acids-20 + 6-(methylsulfanyl)-2-oxohexanoate <=> 2-Oxo-carboxylates + L-dihomomethionine in the system. 2-oxo-6-methylthiohexanoate aminotransferase, encoded by BBCT_RS04040.

NAD salvage pathway I (PNC VI cycle)
- ATP + beta-nicotinate D-ribonucleotide + H+ => nicotinate adenine dinucleotide + diphosphate in the system. nicotinate mononucleotide adenylyltransferase;nicotinate-mononucleotide adenylyltransferase;nicotinamide mononucleotide adenylyltransferase;nicotinate nucleotide adenylyltransferase (EC 2.7.7.18), encoded by WP_003834703.1.

NAD salvage pathway II (PNC IV cycle)
- ATP + beta-nicotinate D-ribonucleotide + H+ => nicotinate adenine dinucleotide + diphosphate in the system. nicotinate mononucleotide adenylyltransferase;nicotinate-mononucleotide adenylyltransferase;nicotinamide mononucleotide adenylyltransferase;nicotinate nucleotide adenylyltransferase (EC 2.7.7.18), encoded by WP_003834703.1.

NAD salvage pathway V (PNC V cycle)
- ATP + beta-nicotinate D-ribonucleotide + H+ => nicotinate adenine dinucleotide + diphosphate in the system. nicotinate mononucleotide adenylyltransferase;nicotinate-mononucleotide adenylyltransferase;nicotinamide mononucleotide adenylyltransferase;nicotinate nucleotide adenylyltransferase (EC 2.7.7.18), encoded by WP_003834703.1.

pyridine nucleotide cycling (plants)
- ATP + beta-nicotinate D-ribonucleotide + H+ => nicotinate adenine dinucleotide + diphosphate in the system. nicotinate mononucleotide adenylyltransferase;nicotinate-mononucleotide adenylyltransferase;nicotinamide mononucleotide adenylyltransferase;nicotinate nucleotide adenylyltransferase (EC 2.7.7.18), encoded by WP_003834703.1.

NAD/NADP-NADH/NADPH mitochondrial interconversion (yeast)
- ATP + NAD+ => ADP + NADP+ + H+ in the system. NAD kinase;NAD(+) kinase (EC 2.7.1.23), encoded by BBCT_RS05195.

anthranilate degradation II (aerobic)
- anthraniloyl-CoA + 2 NADH-P-OR-NOP + oxygen + 2 H+ => 2-amino-5-oxocyclohex-1-enecarboxyl-CoA + 2 NAD(P)+ + H2O in the system. 2-aminobenzoyl-CoA monooxygenase/reductase (EC 1.14.13.40), encoded by BBCT_RS06895.

1D-myo-inositol hexakisphosphate biosynthesis III (Spirodela polyrrhiza)
- D-glucose-6-phosphate => 1D-myo-inositol 3-monophosphate in the system. inositol-3-phosphate synthase;inositol-1-phosphate synthase;1L-inositol 1-phosphate synthase;myo-inositol-3-monophosphate synthase (EC 5.5.1.4), encoded by BBCT_RS00710.

1D-myo-inositol hexakisphosphate biosynthesis IV (Dictyostelium)
- D-glucose-6-phosphate => 1D-myo-inositol 3-monophosphate in the system. inositol-3-phosphate synthase;inositol-1-phosphate synthase;1L-inositol 1-phosphate synthase;myo-inositol-3-monophosphate synthase (EC 5.5.1.4), encoded by BBCT_RS00710.

di-myo-inositol phosphate biosynthesis
- D-glucose-6-phosphate => 1D-myo-inositol 3-monophosphate in the system. inositol-3-phosphate synthase;inositol-1-phosphate synthase;1L-inositol 1-phosphate synthase;myo-inositol-3-monophosphate synthase (EC 5.5.1.4), encoded by BBCT_RS00710.

mycothiol biosynthesis
- D-glucose-6-phosphate => 1D-myo-inositol 3-monophosphate in the system. inositol-3-phosphate synthase;inositol-1-phosphate synthase;1L-inositol 1-phosphate synthase;myo-inositol-3-monophosphate synthase (EC 5.5.1.4), encoded by BBCT_RS00710.

myo-inositol biosynthesis
- D-glucose-6-phosphate => 1D-myo-inositol 3-monophosphate in the system. inositol-3-phosphate synthase;inositol-1-phosphate synthase;1L-inositol 1-phosphate synthase;myo-inositol-3-monophosphate synthase (EC 5.5.1.4), encoded by BBCT_RS00710.

S-methyl-5'-thioadenosine degradation I
- S-methyl-5'-thioadenosine + H2O => adenine + 5-(methylsulfanyl)-alpha-D-ribose in the system. 5'-methylthioadenosine nucleosidase;MTA nucleosidase (EC 3.2.2.16), encoded by mtnN.

S-methyl-5'-thioadenosine degradation IV
- S-methyl-5'-thioadenosine + H2O => adenine + 5-(methylsulfanyl)-alpha-D-ribose in the system. 5'-methylthioadenosine nucleosidase;MTA nucleosidase (EC 3.2.2.16), encoded by mtnN.

formaldehyde oxidation VII (THF pathway)
- (-)CH2H4folate + NADP+ <=> 5-10-METHENYL-THF-GLU-N + NADPH in the system. NADP-dependent methylene tetrahydrofolate dehydrogenase;NADP+-dependent methylenetetrahydrofolate dehydrogenase;NADP-dependent methylenetetrahydrofolate dehydrogenase;5,10-methylenetetrahydrofolate:NADP+ oxidoreductase (EC 1.5.1.5), encoded by BBCT_RS03570.
- 5-10-METHENYL-THF-GLU-N + H2O <=> FORMYL-THF-GLU-N + H+ in the system. methenyl tetrahydrofolate cyclohydrolase;methenyltetrahydrofolate cyclohydrolase;5,10-methenyltetrahydrofolate 5-hydrolase (decyclizing);5,10-methenyl-tetrahydropteroyl-[gamma-Glu] 5-hydrolase (decyclizing) (EC 3.5.4.9), encoded by BBCT_RS03570.

L-histidine degradation III
- 5-10-METHENYL-THF-GLU-N + H2O <=> FORMYL-THF-GLU-N + H+ in the system. methenyl tetrahydrofolate cyclohydrolase;methenyltetrahydrofolate cyclohydrolase;5,10-methenyltetrahydrofolate 5-hydrolase (decyclizing);5,10-methenyl-tetrahydropteroyl-[gamma-Glu] 5-hydrolase (decyclizing) (EC 3.5.4.9), encoded by BBCT_RS03570.

tetrahydrofolate salvage from 5,10-methenyltetrahydrofolate
- 5-10-METHENYL-THF-GLU-N + H2O <=> FORMYL-THF-GLU-N + H+ in the system. methenyl tetrahydrofolate cyclohydrolase;methenyltetrahydrofolate cyclohydrolase;5,10-methenyltetrahydrofolate 5-hydrolase (decyclizing);5,10-methenyl-tetrahydropteroyl-[gamma-Glu] 5-hydrolase (decyclizing) (EC 3.5.4.9), encoded by BBCT_RS03570.

3-hydroxy-L-homotyrosine biosynthesis
- acetyl-CoA + 3-(4-hydroxyphenyl)pyruvate + H2O => CoA + 2-(4-hydroxybenzyl)-malate + H+ in the system. 2-(4-hydroxybenzyl)-malate synthase, encoded by leuA. PMID 22998630.

mannitol cycle
- D-mannitol + NAD+ <=> keto-D-fructose + NADH + H+ in the system. mannitol dehydrogenase;D-mannitol dehydrogenase (EC 1.1.1.67), encoded by WP_003834685.1.